One subsystem of ecYeastGEM_Std (SysBioChalmers/workshops), a genome-scale metabolic model of Saccharomyces cerevisiae S288C: 86 reactions and 15 genes.

- isopentenyl diphosphate [mitochondrion] + pentaprenyl diphosphate [mitochondrion] + 0.0075075 prot_P18900 [cytoplasm] -> diphosphate [mitochondrion] + hexaprenyl diphosphate [mitochondrion]. trans-pentaprenyltranstransferase (No1), encoded by COQ1 [YBR003W].
- 2 acetyl-CoA + 3.0864e-07 prot_P41338 -> acetoacetyl-CoA + CoA in the cytoplasm. acetyl-CoA C-acetyltransferase (No1), encoded by ERG10 [YPL028W].
- acetoacetyl-CoA + acetyl-CoA + H2O + 0.00066934 prot_P54839 -> 3-hydroxy-3-methylglutaryl-CoA + CoA + H+ in the cytoplasm. hydroxymethylglutaryl CoA synthase (No1), encoded by ERG13 [YML126C].
- 3-hydroxy-3-methylglutaryl-CoA + 2 H+ + 2 NADPH -> pmet_r_0558 in the cytoplasm. hydroxymethylglutaryl CoA reductase (arm), encoded by HMG2 [YLR450W] or HMG1 [YML075C].
- pmet_r_0558 + 6.00259e-06 prot_P12684 -> (R)-mevalonate + CoA + 2 NADP(+) in the cytoplasm. hydroxymethylglutaryl CoA reductase (No1), encoded by HMG2 [YLR450W].
- (R)-mevalonate + ATP + 1.2684e-05 prot_P07277 -> (R)-5-phosphomevalonic acid + ADP + H+ in the cytoplasm. mevalonate kinase (atp) (No1), encoded by ERG12 [YMR208W].
- (R)-5-phosphomevalonic acid + ATP + 8.1699e-05 prot_P24521 -> (R)-5-diphosphomevalonic acid + ADP in the cytoplasm. phosphomevalonate kinase (No1), encoded by ERG8 [YMR220W].
- (R)-5-diphosphomevalonic acid + ATP + 5.6689e-05 prot_P32377 -> ADP + CO2 + isopentenyl diphosphate + phosphate in the cytoplasm. mevalonate pyrophoshate decarboxylase (No1), encoded by MVD1 [YNR043W].
- isopentenyl diphosphate + prenyl diphosphate(3-) + 0.00025253 prot_P08524 -> diphosphate + geranyl diphosphate in the cytoplasm. dimethylallyltranstransferase (No1), encoded by ERG20 [YJL167W].
- geranyl diphosphate + isopentenyl diphosphate + 0.00025253 prot_P08524 -> farnesyl diphosphate + diphosphate in the cytoplasm. geranyltranstransferase (No1), encoded by ERG20 [YJL167W].
- farnesyl diphosphate + isopentenyl diphosphate + 8.4175e-05 prot_Q12051 -> geranylgeranyl diphosphate + diphosphate in the cytoplasm. farnesyltranstransferase (No1), encoded by BTS1 [YPL069C].
- isopentenyl diphosphate + 9.2902e-09 prot_P15496 -> prenyl diphosphate(3-) in the cytoplasm. isopentenyl-diphosphate D-isomerase (No1), encoded by IDI1 [YPL117C].
- prenyl diphosphate(3-) + 0.0045849 prot_P15496 -> isopentenyl diphosphate in the cytoplasm. isopentenyl-diphosphate D-isomerase (reversible) (No1), encoded by IDI1 [YPL117C].
- (R)-mevalonate + CTP + 1.2684e-05 prot_P07277 -> (R)-5-phosphomevalonic acid + CDP + H+ in the cytoplasm. mevalonate kinase (ctp) (No1), encoded by ERG12 [YMR208W].
- (R)-mevalonate + GTP + 1.2684e-05 prot_P07277 -> (R)-5-phosphomevalonic acid + GDP + H+ in the cytoplasm. mevalonate kinase (gtp) (No1), encoded by ERG12 [YMR208W].
- (R)-mevalonate + UTP + 1.2684e-05 prot_P07277 -> (R)-5-phosphomevalonic acid + H+ + UDP in the cytoplasm. mevalonate kinase (UTP) (No1), encoded by ERG12 [YMR208W].
- pmet_r_0558 + 6.00603e-06 prot_P12683 -> (R)-mevalonate + CoA + 2 NADP(+) in the cytoplasm. hydroxymethylglutaryl CoA reductase (No2), encoded by HMG1 [YML075C].
- acetoacetyl-CoA + CoA + 5.5556e-11 prot_P41338 -> 2 acetyl-CoA in the cytoplasm. acetyl-CoA C-acetyltransferase (reversible) (No1), encoded by ERG10 [YPL028W].
- 2 acetyl-CoA [mitochondrion] + 3.0864e-07 prot_P41338 [cytoplasm] -> acetoacetyl-CoA [mitochondrion] + CoA [mitochondrion]. acetyl-CoA C-acetyltransferase (No1), encoded by ERG10 [YPL028W].
- acetoacetyl-CoA [mitochondrion] + acetyl-CoA [mitochondrion] + H2O [mitochondrion] + 0.00066934 prot_P54839 [cytoplasm] -> 3-hydroxy-3-methylglutaryl-CoA [mitochondrion] + CoA [mitochondrion] + H+ [mitochondrion]. hydroxymethylglutaryl CoA synthase (No1), encoded by ERG13 [YML126C].
- acetoacetyl-CoA [mitochondrion] + CoA [mitochondrion] + 5.5556e-11 prot_P41338 [cytoplasm] -> 2 acetyl-CoA [mitochondrion]. acetyl-CoA C-acetyltransferase (reversible) (No1), encoded by ERG10 [YPL028W].
- 4-hydroxybenzoate + nonaprenyl diphosphate + 0.00021359 prot_P22007 + 0.00021359 prot_P29703 -> diphosphate + 2 H+ + nonaprenyl 4-hydroxybenzoate in the cytoplasm. CAAX farnesyltransferase (No1), encoded by RAM1 [YDL090C] and RAM2 [YKL019W].
- diphosphate + 2 H+ + nonaprenyl 4-hydroxybenzoate + 0.00021359 prot_P22007 + 0.00021359 prot_P29703 -> 4-hydroxybenzoate + nonaprenyl diphosphate in the cytoplasm. CAAX farnesyltransferase (reversible) (No1), encoded by RAM1 [YDL090C] and RAM2 [YKL019W].
- farnesyl diphosphate + isopentenyl diphosphate -> pmet_r_0281 in the lipid particle. cis-prenyltransferase step 01 (arm), encoded by RER2 [YBR002C] or SRT1 [YMR101C].
- pmet_r_0281 [lipid particle] + 8.4175e-05 prot_P35196 [cytoplasm] -> diphosphate [lipid particle] + geranylgeranyl diphosphate [lipid particle]. cis-prenyltransferase step 01 (No1), encoded by RER2 [YBR002C].
- geranylgeranyl diphosphate + isopentenyl diphosphate -> pmet_r_0282 in the lipid particle. cis-prenyltransferase step 02 (arm), encoded by RER2 [YBR002C] or SRT1 [YMR101C].
- 0.00081699 prot_P35196 [cytoplasm] + pmet_r_0282 [lipid particle] -> diphosphate [lipid particle] + pentaprenyl diphosphate [lipid particle]. cis-prenyltransferase step 02 (No1), encoded by RER2 [YBR002C].
- isopentenyl diphosphate + pentaprenyl diphosphate -> pmet_r_0283 in the lipid particle. cis-prenyltransferase step 03 (arm), encoded by RER2 [YBR002C] or SRT1 [YMR101C].
- 0.0075075 prot_P35196 [cytoplasm] + pmet_r_0283 [lipid particle] -> diphosphate [lipid particle] + hexaprenyl diphosphate [lipid particle]. cis-prenyltransferase step 03 (No1), encoded by RER2 [YBR002C].
- hexaprenyl diphosphate + isopentenyl diphosphate -> pmet_r_0284 in the lipid particle. cis-prenyltransferase step 04 (arm), encoded by RER2 [YBR002C] or SRT1 [YMR101C].
- 0.0075075 prot_P35196 [cytoplasm] + pmet_r_0284 [lipid particle] -> diphosphate [lipid particle] + heptaprenyl diphosphate [lipid particle]. cis-prenyltransferase step 04 (No1), encoded by RER2 [YBR002C].
- heptaprenyl diphosphate + isopentenyl diphosphate -> pmet_r_0285 in the lipid particle. cis-prenyltransferase step 05 (arm), encoded by RER2 [YBR002C] or SRT1 [YMR101C].
- 0.0075075 prot_P35196 [cytoplasm] + pmet_r_0285 [lipid particle] -> diphosphate [lipid particle] + octaprenyl diphosphate [lipid particle]. cis-prenyltransferase step 05 (No1), encoded by RER2 [YBR002C].
- isopentenyl diphosphate + octaprenyl diphosphate -> pmet_r_0286 in the lipid particle. cis-prenyltransferase step 06 (arm), encoded by RER2 [YBR002C] or SRT1 [YMR101C].
- 0.0075075 prot_P35196 [cytoplasm] + pmet_r_0286 [lipid particle] -> diphosphate [lipid particle] + nonaprenyl diphosphate [lipid particle]. cis-prenyltransferase step 06 (No1), encoded by RER2 [YBR002C].
- isopentenyl diphosphate + nonaprenyl diphosphate -> pmet_r_0287 in the lipid particle. cis-prenyltransferase step 07 (arm), encoded by RER2 [YBR002C] or SRT1 [YMR101C].
- 0.0075075 prot_P35196 [cytoplasm] + pmet_r_0287 [lipid particle] -> decaprenyl diphosphate [lipid particle] + diphosphate [lipid particle]. cis-prenyltransferase step 07 (No1), encoded by RER2 [YBR002C].
- decaprenyl diphosphate + isopentenyl diphosphate -> pmet_r_0288 in the lipid particle. cis-prenyltransferase step 08 (arm), encoded by RER2 [YBR002C] or SRT1 [YMR101C].
- 0.0075075 prot_P35196 [cytoplasm] + pmet_r_0288 [lipid particle] -> diphosphate [lipid particle] + undecaprenyl diphosphate [lipid particle]. cis-prenyltransferase step 08 (No1), encoded by RER2 [YBR002C].
- isopentenyl diphosphate + undecaprenyl diphosphate -> pmet_r_0289 in the lipid particle. cis-prenyltransferase step 09 (arm), encoded by RER2 [YBR002C] or SRT1 [YMR101C].
- 0.0075075 prot_P35196 [cytoplasm] + pmet_r_0289 [lipid particle] -> diphosphate [lipid particle] + dodecaprenyl diphosphate [lipid particle]. cis-prenyltransferase step 09 (No1), encoded by RER2 [YBR002C].
- dodecaprenyl diphosphate + isopentenyl diphosphate -> pmet_r_0290 in the lipid particle. cis-prenyltransferase step 10 (arm), encoded by RER2 [YBR002C] or SRT1 [YMR101C].
- 0.0075075 prot_P35196 [cytoplasm] + pmet_r_0290 [lipid particle] -> diphosphate [lipid particle] + tridecaprenyl diphosphate [lipid particle]. cis-prenyltransferase step 10 (No1), encoded by RER2 [YBR002C].
- isopentenyl diphosphate + tridecaprenyl diphosphate -> pmet_r_0291 in the lipid particle. cis-prenyltransferase step 11 (arm), encoded by RER2 [YBR002C] or SRT1 [YMR101C].
- 0.0075075 prot_P35196 [cytoplasm] + pmet_r_0291 [lipid particle] -> diphosphate [lipid particle] + tetradecaprenyl diphosphate [lipid particle]. cis-prenyltransferase step 11 (No1), encoded by RER2 [YBR002C].
- isopentenyl diphosphate + tetradecaprenyl diphosphate -> pmet_r_0292 in the lipid particle. cis-prenyltransferase step 12 (arm), encoded by RER2 [YBR002C] or SRT1 [YMR101C].
- 0.0075075 prot_P35196 [cytoplasm] + pmet_r_0292 [lipid particle] -> diphosphate [lipid particle] + pentadecaprenyl diphosphate [lipid particle]. cis-prenyltransferase step 12 (No1), encoded by RER2 [YBR002C].
- isopentenyl diphosphate + pentadecaprenyl diphosphate -> pmet_r_0293 in the lipid particle. cis-prenyltransferase step 13 (arm), encoded by RER2 [YBR002C] or SRT1 [YMR101C].
- 0.0075075 prot_P35196 [cytoplasm] + pmet_r_0293 [lipid particle] -> diphosphate [lipid particle] + hexadecaprenyl diphosphate [lipid particle]. cis-prenyltransferase step 13 (No1), encoded by RER2 [YBR002C].
- hexadecaprenyl diphosphate + isopentenyl diphosphate -> pmet_r_0294 in the lipid particle. cis-prenyltransferase step 14 (arm), encoded by RER2 [YBR002C] or SRT1 [YMR101C].
- 0.0075075 prot_P35196 [cytoplasm] + pmet_r_0294 [lipid particle] -> diphosphate [lipid particle] + heptadecaprenyl diphosphate [lipid particle]. cis-prenyltransferase step 14 (No1), encoded by RER2 [YBR002C].
- heptadecaprenyl diphosphate + isopentenyl diphosphate -> pmet_r_0295 in the lipid particle. cis-prenyltransferase step 15 (arm), encoded by RER2 [YBR002C] or SRT1 [YMR101C].
- 0.0075075 prot_P35196 [cytoplasm] + pmet_r_0295 [lipid particle] -> diphosphate [lipid particle] + octadecaprenyl diphosphate [lipid particle]. cis-prenyltransferase step 15 (No1), encoded by RER2 [YBR002C].
- isopentenyl diphosphate + octadecaprenyl diphosphate -> pmet_r_0296 in the lipid particle. cis-prenyltransferase step 16 (arm), encoded by RER2 [YBR002C] or SRT1 [YMR101C].
- 0.0075075 prot_P35196 [cytoplasm] + pmet_r_0296 [lipid particle] -> diphosphate [lipid particle] + nonadecaprenyl diphosphate [lipid particle]. cis-prenyltransferase step 16 (No1), encoded by RER2 [YBR002C].
- isopentenyl diphosphate + nonadecaprenyl diphosphate -> pmet_r_0297 in the lipid particle. cis-prenyltransferase step 17 (arm), encoded by RER2 [YBR002C] or SRT1 [YMR101C].
- 0.0075075 prot_P35196 [cytoplasm] + pmet_r_0297 [lipid particle] -> diphosphate [lipid particle] + icosaprenyl diphosphate [lipid particle]. cis-prenyltransferase step 17 (No1), encoded by RER2 [YBR002C].
- icosaprenyl diphosphate + isopentenyl diphosphate -> pmet_r_0298 in the lipid particle. cis-prenyltransferase step 18 (arm), encoded by RER2 [YBR002C] or SRT1 [YMR101C].
- 0.0075075 prot_P35196 [cytoplasm] + pmet_r_0298 [lipid particle] -> diphosphate [lipid particle] + henicosaprenyl diphosphate [lipid particle]. cis-prenyltransferase step 18 (No1), encoded by RER2 [YBR002C].
- henicosaprenyl diphosphate + isopentenyl diphosphate -> pmet_r_0299 in the lipid particle. cis-prenyltransferase step 19 (arm), encoded by RER2 [YBR002C] or SRT1 [YMR101C].
- 0.0075075 prot_P35196 [cytoplasm] + pmet_r_0299 [lipid particle] -> diphosphate [lipid particle] + docosaprenyl diphosphate [lipid particle]. cis-prenyltransferase step 19 (No1), encoded by RER2 [YBR002C].
- 0.0075075 prot_Q03175 [cytoplasm] + pmet_r_0299 [lipid particle] -> diphosphate [lipid particle] + docosaprenyl diphosphate [lipid particle]. cis-prenyltransferase step 19 (No2), encoded by SRT1 [YMR101C].
- 0.0075075 prot_Q03175 [cytoplasm] + pmet_r_0298 [lipid particle] -> diphosphate [lipid particle] + henicosaprenyl diphosphate [lipid particle]. cis-prenyltransferase step 18 (No2), encoded by SRT1 [YMR101C].
- 0.0075075 prot_Q03175 [cytoplasm] + pmet_r_0297 [lipid particle] -> diphosphate [lipid particle] + icosaprenyl diphosphate [lipid particle]. cis-prenyltransferase step 17 (No2), encoded by SRT1 [YMR101C].
- 0.0075075 prot_Q03175 [cytoplasm] + pmet_r_0296 [lipid particle] -> diphosphate [lipid particle] + nonadecaprenyl diphosphate [lipid particle]. cis-prenyltransferase step 16 (No2), encoded by SRT1 [YMR101C].
- diphosphate + octadecaprenyl diphosphate -> pmet_r_0295_REV in the lipid particle. cis-prenyltransferase step 15 (reversible) (arm), encoded by RER2 [YBR002C] or SRT1 [YMR101C].
- 8.4175e-05 prot_P35196 [cytoplasm] + pmet_r_0295_REV [lipid particle] -> heptadecaprenyl diphosphate [lipid particle] + isopentenyl diphosphate [lipid particle]. cis-prenyltransferase step 15 (reversible) (No1), encoded by RER2 [YBR002C].
- diphosphate + heptadecaprenyl diphosphate -> pmet_r_0294_REV in the lipid particle. cis-prenyltransferase step 14 (reversible) (arm), encoded by RER2 [YBR002C] or SRT1 [YMR101C].
- 8.4175e-05 prot_P35196 [cytoplasm] + pmet_r_0294_REV [lipid particle] -> hexadecaprenyl diphosphate [lipid particle] + isopentenyl diphosphate [lipid particle]. cis-prenyltransferase step 14 (reversible) (No1), encoded by RER2 [YBR002C].
- 8.4175e-05 prot_Q03175 [cytoplasm] + pmet_r_0294_REV [lipid particle] -> hexadecaprenyl diphosphate [lipid particle] + isopentenyl diphosphate [lipid particle]. cis-prenyltransferase step 14 (reversible) (No2), encoded by SRT1 [YMR101C].
- 8.4175e-05 prot_Q03175 [cytoplasm] + pmet_r_0295_REV [lipid particle] -> heptadecaprenyl diphosphate [lipid particle] + isopentenyl diphosphate [lipid particle]. cis-prenyltransferase step 15 (reversible) (No2), encoded by SRT1 [YMR101C].
- 0.0075075 prot_Q03175 [cytoplasm] + pmet_r_0295 [lipid particle] -> diphosphate [lipid particle] + octadecaprenyl diphosphate [lipid particle]. cis-prenyltransferase step 15 (No2), encoded by SRT1 [YMR101C].
- 0.0075075 prot_Q03175 [cytoplasm] + pmet_r_0294 [lipid particle] -> diphosphate [lipid particle] + heptadecaprenyl diphosphate [lipid particle]. cis-prenyltransferase step 14 (No2), encoded by SRT1 [YMR101C].
- 0.0075075 prot_Q03175 [cytoplasm] + pmet_r_0293 [lipid particle] -> diphosphate [lipid particle] + hexadecaprenyl diphosphate [lipid particle]. cis-prenyltransferase step 13 (No2), encoded by SRT1 [YMR101C].
- 0.0075075 prot_Q03175 [cytoplasm] + pmet_r_0292 [lipid particle] -> diphosphate [lipid particle] + pentadecaprenyl diphosphate [lipid particle]. cis-prenyltransferase step 12 (No2), encoded by SRT1 [YMR101C].
- 0.0075075 prot_Q03175 [cytoplasm] + pmet_r_0291 [lipid particle] -> diphosphate [lipid particle] + tetradecaprenyl diphosphate [lipid particle]. cis-prenyltransferase step 11 (No2), encoded by SRT1 [YMR101C].
- 0.0075075 prot_Q03175 [cytoplasm] + pmet_r_0290 [lipid particle] -> diphosphate [lipid particle] + tridecaprenyl diphosphate [lipid particle]. cis-prenyltransferase step 10 (No2), encoded by SRT1 [YMR101C].
- 0.0075075 prot_Q03175 [cytoplasm] + pmet_r_0289 [lipid particle] -> diphosphate [lipid particle] + dodecaprenyl diphosphate [lipid particle]. cis-prenyltransferase step 09 (No2), encoded by SRT1 [YMR101C].
- 0.0075075 prot_Q03175 [cytoplasm] + pmet_r_0288 [lipid particle] -> diphosphate [lipid particle] + undecaprenyl diphosphate [lipid particle]. cis-prenyltransferase step 08 (No2), encoded by SRT1 [YMR101C].
- 0.0075075 prot_Q03175 [cytoplasm] + pmet_r_0287 [lipid particle] -> decaprenyl diphosphate [lipid particle] + diphosphate [lipid particle]. cis-prenyltransferase step 07 (No2), encoded by SRT1 [YMR101C].
- 0.0075075 prot_Q03175 [cytoplasm] + pmet_r_0286 [lipid particle] -> diphosphate [lipid particle] + nonaprenyl diphosphate [lipid particle]. cis-prenyltransferase step 06 (No2), encoded by SRT1 [YMR101C].
- 0.0075075 prot_Q03175 [cytoplasm] + pmet_r_0285 [lipid particle] -> diphosphate [lipid particle] + octaprenyl diphosphate [lipid particle]. cis-prenyltransferase step 05 (No2), encoded by SRT1 [YMR101C].
- 0.0075075 prot_Q03175 [cytoplasm] + pmet_r_0284 [lipid particle] -> diphosphate [lipid particle] + heptaprenyl diphosphate [lipid particle]. cis-prenyltransferase step 04 (No2), encoded by SRT1 [YMR101C].
- 0.0075075 prot_Q03175 [cytoplasm] + pmet_r_0283 [lipid particle] -> diphosphate [lipid particle] + hexaprenyl diphosphate [lipid particle]. cis-prenyltransferase step 03 (No2), encoded by SRT1 [YMR101C].
- 0.00081699 prot_Q03175 [cytoplasm] + pmet_r_0282 [lipid particle] -> diphosphate [lipid particle] + pentaprenyl diphosphate [lipid particle]. cis-prenyltransferase step 02 (No2), encoded by SRT1 [YMR101C].
- pmet_r_0281 [lipid particle] + 8.4175e-05 prot_Q03175 [cytoplasm] -> diphosphate [lipid particle] + geranylgeranyl diphosphate [lipid particle]. cis-prenyltransferase step 01 (No2), encoded by SRT1 [YMR101C].

Subsystem: Terpenoid backbone biosynthesis